# Degradation of aromatic compounds - Athene noctua (little owl)
KEGG pathway anoc01220
Organism: Athene noctua (little owl) (Eukaryotes > Animals > Birds > Strigiformes)
Genes are placed on KEGG's reference pathway by orthology. The organism may not use every step.
Only part of this genome's gene assignments is listed here.
Class: Pathway map

[Reactions]
- 6-Hydroxyhexanoic acid => Adipate semialdehyde. 6-Hydroxyhexanoic acid + NADP+ <=> Adipate semialdehyde + NADPH + H+ (R05231, EC 1.1.1.2). Catalysed by alcohol dehydrogenase (NADP+): AKR1A1 (141960597).
- 1-Hydroxymethylnaphthalene => 1-Naphthaldehyde. 1-Hydroxymethylnaphthalene + NAD+ <=> 1-Naphthaldehyde + NADH + H+ (R06917, EC 1.1.1.1). Catalysed by S-(hydroxymethyl)glutathione dehydrogenase / alcohol dehydrogenase: 141960305.
- (2-Naphthyl)methanol => 2-Naphthaldehyde. (2-Naphthyl)methanol + NAD+ <=> 2-Naphthaldehyde + NADH + H+ (R06927, EC 1.1.1.1). Catalysed by S-(hydroxymethyl)glutathione dehydrogenase / alcohol dehydrogenase: 141960305.
